# Arginine biosynthesis - Rhodococcus sp. SGAir0479
KEGG pathway rhsq00220
Organism: Rhodococcus sp. SGAir0479 (Prokaryotes > Bacteria > Actinomycetota > Rhodococcus)
Genes are placed on KEGG's reference pathway by orthology. The organism may not use every step.
Only part of this genome's gene assignments is listed here.
Class: Metabolism > Amino acid metabolism

## Arginine biosynthesis, ornithine => arginine (module M00844, complete in this genome)
Step 1: Carbamoyl phosphate + L-Ornithine => L-Citrulline. Carbamoyl phosphate + L-Ornithine <=> Orthophosphate + L-Citrulline (R01398, EC 2.1.3.3). Catalysed by ornithine carbamoyltransferase: argF (E7742_08490).
Step 2: L-Citrulline + L-Aspartate => N-(L-Arginino)succinate. ATP + L-Citrulline + L-Aspartate <=> AMP + Diphosphate + N-(L-Arginino)succinate (R01954, EC 6.3.4.5). Catalysed by argininosuccinate synthase: E7742_08480.
Step 3: N-(L-Arginino)succinate => L-Arginine + Fumarate. N-(L-Arginino)succinate <=> Fumarate + L-Arginine (R01086, EC 4.3.2.1). Catalysed by argininosuccinate lyase: argH (E7742_08475).

## Further reactions
N-Acetyl-L-glutamate => N-Acetyl-L-glutamate 5-phosphate. ATP + N-Acetyl-L-glutamate <=> ADP + N-Acetyl-L-glutamate 5-phosphate (R02649, EC 2.7.2.8). Catalysed by acetylglutamate kinase: argB (E7742_08500).
L-Glutamine => Carbamoyl phosphate. 2 ATP + L-Glutamine + HCO3- + H2O <=> 2 ADP + Orthophosphate + L-Glutamate + Carbamoyl phosphate (R00575, EC 6.3.5.5). Catalysed by carbamoyl-phosphate synthase large subunit: carB (E7742_06545); carbamoyl-phosphate synthase small subunit: carA (E7742_06540).
L-Glutamine => Ammonia. L-Glutamine + H2O <=> L-Glutamate + Ammonia (R00256, EC 3.5.1.2, 6.3.5.5). Catalysed by glutaminase: glsA (E7742_06020); carbamoyl-phosphate synthase large subunit: carB; carbamoyl-phosphate synthase small subunit: carA; phosphoribosylformylglycinamidine synthase subunit PurQ / glutaminase: purQ (E7742_00250).
Urea-1-carboxylate => CO2. Urea-1-carboxylate + H2O <=> 2 CO2 + 2 Ammonia (R00005, EC 3.5.1.54). Catalysed by allophanate hydrolase: atzF (E7742_03615).

## Modules complete in this genome
Arginine biosynthesis, ornithine => arginine (M00844)
